Cardiolipin Biosynthesis CL(i-12:0/18:0/i-18:0/18:2(9Z,11Z)) (SMP0320329)

Organism: Mus musculus
Category: Metabolite Pathway / Metabolic

Description:
Cardiolipin (CL) is an important component of the inner mitochondrial membrane where it constitutes about 20% of the total lipid composition. It is essential for the optimal function of numerous enzymes that are involved in mitochondrial energy metabolism (Wikipedia). Cardiolipin biosynthesis occurs mainly in the mitochondria, but there also exists an alternative synthesis route for CDP-diacylglycerol that takes place in the endoplasmic reticulum. This second route may supplement this pathway. All membrane-localized enzymes are coloured dark green in the image. First, dihydroxyacetone phosphate (or glycerone phosphate) from glycolysis is used by the cytosolic enzyme glycerol-3-phosphate dehydrogenase [NAD(+)] to synthesize sn-glycerol 3-phosphate. Second, the mitochondrial outer membrane enzyme glycerol-3-phosphate acyltransferase esterifies an acyl-group to the sn-1 position of sn-glycerol 3-phosphate to form 1-acyl-sn-glycerol 3-phosphate (lysophosphatidic acid or LPA). Third, the enzyme 1-acyl-sn-glycerol-3-phosphate acyltransferase converts LPA into phosphatidic acid (PA or 1,2-diacyl-sn-glycerol 3-phosphate) by esterifying an acyl-group to the sn-2 position of the glycerol backbone. PA is then transferred to the inner mitochondrial membrane to continue cardiolipin synthesis. Fourth, magnesium-dependent phosphatidate cytidylyltransferase catalyzes the conversion of PA into CDP-diacylglycerol. Fifth, CDP-diacylglycerol--glycerol-3-phosphate 3-phosphatidyltransferase synthesizes phosphatidylglycerophosphate (PGP). Sixth, phosphatidylglycerophosphatase and protein-tyrosine phosphatase dephosphorylates PGP to form phosphatidylglycerol (PG). Last, cardiolipin synthase catalyzes the synthesis of cardiolipin by transferring a phosphatidyl group from a second CDP-diacylglycerol to PG. It requires a divalent metal cation cofactor.

References:
PMID 3027100, PMID 3755721, PMID 3015943, PMID 1721057, PMID 16682971, PMID 16141072